One subsystem of Path2Models BMID000000141491, a genome-scale metabolic model of Herminiimonas arsenicoxydans: 33 reactions and 72 genes.
The model assigns no subsystems; reactions are grouped by the KEGG pathway of their KEGG reaction, so a group may be only a fragment of its pathway. Arrows are two-way because the pipeline did not curate directions.

1. D-fructose-1,6-bisphosphate D-glyceraldehyde-3-phosphate-lyase (glycerone-phosphate-forming), EC 4.1.2.13
   D-fructofuranose 1,6-bisphosphate(4-) <-> D-glyceraldehyde 3-phosphate + glycerone phosphate  (intracellular)
   Genes: HEAR2609 or MetaCyc_GJCA_27_MONOMER or MetaCyc_GJCA_2511_MONOMER
   KEGG R01068, R01070

2. D-Fructose-1,6-bisphosphate 1-phosphohydrolase, EC 3.1.3.11
   H2O + D-fructofuranose 1,6-bisphosphate(4-) <-> beta-D-fructofuranose 6-phosphate(2-) + phosphate  (intracellular)
   Genes: HEAR0572 or MetaCyc_GJCA_544_MONOMER
   KEGG R00762, R04780

3. ATP:D-fructose-6-phosphate 1-phosphotransferase, EC 2.7.1.11
   H(+) + D-fructofuranose 1,6-bisphosphate(4-) + ADP <-> ATP + beta-D-fructofuranose 6-phosphate(2-)  (intracellular)
   Genes: HEAR0572
   KEGG R00756, R04779

4. 3-Phosphoserine:2-oxoglutarate aminotransferase, EC 2.6.1.52
   2-oxoglutarate + O-phospho-L-serine <-> 3-phospho-hydroxypyruvate + L-glutamate  (intracellular)
   Genes: HEAR2580 or MetaCyc_GJCA_2483_MONOMER
   KEGG R04173

5. 3-Phospho-D-glycerate:NAD+ 2-oxidoreductase, EC 1.1.1.95
   H(+) + NADH(2-) + 3-phospho-hydroxypyruvate <-> 3-phospho-D-glycerate + NAD(+)  (intracellular)
   Genes: HEAR3458 or MetaCyc_GJCA_3229_MONOMER or MetaCyc_GJCA_3347_MONOMER
   KEGG R01513

6. 2-Phospho-D-glycerate 2,3-phosphomutase, EC 5.4.2.1, 5.4.2.4
   3-phospho-D-glycerate <-> 2-phospho-D-glycerate  (intracellular)
   Genes: HEAR0251 or HEAR1955 or HEAR2975 or HEAR3261 or MetaCyc_GJCA_245_MONOMER or MetaCyc_GJCA_915_MONOMER or MetaCyc_GJCA_2866_MONOMER or MetaCyc_GJCA_3153_MONOMER
   KEGG R01518

7. 2-phospho-D-glycerate hydro-lyase (phosphoenolpyruvate-forming), EC 4.2.1.11
   H2O + phosphoenolpyruvate <-> 2-phospho-D-glycerate  (intracellular)
   Genes: HEAR2188 or MetaCyc_GJCA_2106_MONOMER
   KEGG R00658

8. ATP:(R)-glycerate 2-phosphotransferase, EC 2.7.1.165, 2.7.1.31
   H(+) + 2-phospho-D-glycerate + ADP <-> D-glycerate + ATP  (intracellular)
   Genes: MetaCyc_GJCA_324_MONOMER
   KEGG R08572

9. D-Glycerate:NAD+ 2-oxidoreductase, EC 1.1.1.26, 1.1.1.29, 1.1.1.79, 1.1.1.81
   H(+) + NADH(2-) + 3-hydroxypyruvate <-> D-glycerate + NAD(+)  (intracellular)
   Genes: HEAR0335 or HEAR0804
   KEGG R01388

10. (S)-malate:NAD+ oxidoreductase, EC 1.1.1.299, 1.1.1.37, 1.1.1.38
   H(+) + NADH(2-) + oxaloacetate <-> NAD(+) + (S)-malate  (intracellular)
   Genes: HEAR1780 or MetaCyc_GJCA_1716_MONOMER
   KEGG R00342

11. (S)-Malate:CoA ligase (ADP-forming), EC 6.2.1.9
   CoA + ATP + (S)-malate <-> (S)-malyl-CoA + ADP + phosphate  (intracellular)
   Genes: MetaCyc_GJCA_333_MONOMER
   KEGG R01256

12. (3S)-3-carboxy-3-hydroxypropanoyl-CoA glyoxylate-lyase (acetyl-CoA-forming), EC 4.1.3.24
   acetyl-CoA(4-) + glyoxylate <-> (S)-malyl-CoA  (intracellular)
   Genes: MetaCyc_GJCA_1717_MONOMER
   KEGG R00473

13. Formaldehyde:NAD+ oxidoreductase, EC 1.2.1.22, 1.2.1.24, 1.2.1.3, 1.2.1.32, 1.2.1.46, 1.5.1.12
   H2O + formaldehyde + NAD(+) <-> 2 H(+) + NADH(2-) + formate  (intracellular)
   Genes: HEAR2048 or MetaCyc_GJCA_1972_MONOMER
   KEGG R00604

14. Formate:NAD+ oxidoreductase, EC 1.2.1.2
   formate + NAD(+) <-> NADH(2-) + CO(2)  (intracellular)
   Genes: HEAR0358 or HEAR1412 or HEAR1413 or HEAR1415 or HEAR3430 or HEAR3432 or HEAR3433 or HEAR3435 or HEAR3442 or MetaCyc_GJCA_1366_MONOMER or MetaCyc_GJCA_1370_MONOMER or MetaCyc_GJCA_3319_MONOMER or MetaCyc_GJCA_417_MONOMER or MetaCyc_GJCA_1365_MONOMER or MetaCyc_GJCA_3231_MONOMER
   KEGG R00519

15. phosphate:oxaloacetate carboxy-lyase (adding phosphate;phosphoenolpyruvate-forming), EC 4.1.1.31
   H(+) + oxaloacetate + phosphate <-> CO(2) + H2O + phosphoenolpyruvate  (intracellular)
   Genes: HEAR1006
   KEGG R00345

16. pyruvate:ferredoxin 2-oxidoreductase (CoA-acetylating), EC 1.2.7.-, 1.2.7.1
   H(+) + CO(2) + reduced ferredoxin + acetyl-CoA(4-) <-> CoA + oxidized ferredoxin + pyruvate  (intracellular)
   Genes: HEAR0746 or HEAR0747 or HEAR0748 or HEAR1770 or HEAR3352
   KEGG R01196

17. ATP:pyruvate,water phosphotransferase, EC 2.7.9.2
   H2O + pyruvate + ATP <-> 2 H(+) + AMP + phosphoenolpyruvate + phosphate  (intracellular)
   Genes: HEAR1352 or HEAR0336 or MetaCyc_GJCA_1306_MONOMER
   KEGG R00199

18. formate:NADP+ oxidoreductase, EC 1.2.1.2, 1.2.1.43
   formate + NADP(+) <-> CO(2) + NADPH  (intracellular)
   Genes: HEAR0358 or HEAR1412 or HEAR1413 or HEAR1415 or HEAR3430 or HEAR3432 or HEAR3433 or HEAR3435 or HEAR3442 or MetaCyc_GJCA_1366_MONOMER or MetaCyc_GJCA_1370_MONOMER
   KEGG R00134

19. S-(hydroxymethyl)glutathione dehydrogenase, EC 1.-.-.-, 1.1.1.284
   H(+) + NADH(2-) + S-formylglutathionate(1-) <-> S-(hydroxymethyl)glutathione(1-) + NAD(+)  (intracellular)
   Genes: HEAR1070 or HEAR2039
   KEGG R06983

20. S-(hydroxymethyl)glutathione synthase, EC 4.4.1.22
   formaldehyde + glutathione <-> S-(hydroxymethyl)glutathione(1-)  (intracellular)
   KEGG R06982

21. methanol:NAD+ oxidoreductase, EC 1.1.1.244
   H(+) + NADH(2-) + formaldehyde <-> methanol + NAD(+)  (intracellular)
   Genes: HEAR1200
   KEGG R00605

22. Methanol:oxygen oxidereductase, EC 1.1.3.13
   hydrogen peroxide + formaldehyde <-> methanol + dioxygen  (intracellular)
   Genes: HEAR1200
   KEGG R00608

23. methanol:ferricytochrome-c oxidoreductase, EC 1.1.2.7
   2 H(+) + 2 ferrocytochrome c + formaldehyde <-> methanol + 2 ferricytochrome c  (intracellular)
   Genes: HEAR1200
   KEGG R01146

24. N,N,N-trimethylamine,NADPH:oxygen oxidoreductase (N-oxide-forming), EC 1.14.13.148, 1.14.13.8
   H2O + trimethylamine N-oxide + NADP(+) <-> trimethylamine + dioxygen + NADPH  (intracellular)
   Genes: HEAR2456
   KEGG R05623

25. NADH:trimethylamine-N-oxide oxidoreductase, EC 1.6.6.9
   H2O + trimethylamine + FAD <-> H(+) + FADH2 + trimethylamine N-oxide  (intracellular)
   Genes: HEAR2456
   KEGG R02560

26. S-Formylglutathione hydrolase, EC 3.1.2.12
   H2O + S-formylglutathionate(1-) <-> H(+) + formate + glutathione  (intracellular)
   Genes: HEAR1069 or HEAR2036 or MetaCyc_GJCA_1960_MONOMER
   KEGG R00527

27. O-phospho-L-serine phosphohydrolase, EC 3.1.3.2, 3.1.3.26, 3.1.3.3, 3.1.3.8
   H2O + O-phospho-L-serine <-> L-serine + phosphate  (intracellular)
   Genes: HEAR1915 or MetaCyc_GJCA_1846_MONOMER
   KEGG R00582

28. L-Serine:glyoxylate aminotransferase, EC 2.6.1.45
   L-serine + glyoxylate <-> glycine + 3-hydroxypyruvate  (intracellular)
   Genes: HEAR2731 or HEAR2380 or MetaCyc_GJCA_2630_MONOMER
   KEGG R00588

29. 5,10-Methylenetetrahydrofolate:glycine hydroxymethyltransferase, EC 2.1.2.1
   (6R)-5,10-methylenetetrahydrofolate + H2O + glycine <-> L-serine + (6S)-5,6,7,8-tetrahydrofolate  (intracellular)
   Genes: HEAR2380 or MetaCyc_GJCA_2292_MONOMER
   KEGG R00945

30. 5,10-methylenetetrahydromethanopterin:glycine hydroxymethyltransferase, EC 2.1.2.-, 2.1.2.1
   H2O + glycine + 5,10-methylenetetrahydromethanopterin(3-) <-> L-serine + 5,6,7,8-tetrahydromethanopterin(3-)  (intracellular)
   Genes: HEAR2380
   KEGG R09099

31. acetyl-CoA:phosphate acetyltransferase, EC 2.3.1.8
   CoA + acetyl phosphate(2-) <-> acetyl-CoA(4-) + phosphate  (intracellular)
   Genes: HEAR1516 or MetaCyc_GJCA_1461_MONOMER
   KEGG R00230

32. Acetate:CoA ligase (AMP-forming), EC 6.2.1.1
   diphosphate(3-) + AMP + acetyl-CoA(4-) <-> CoA + acetate + ATP  (intracellular)
   Genes: HEAR0921 or MetaCyc_GJCA_879_MONOMER
   KEGG R00235

33. ATP:acetate phosphotransferase, EC 2.7.2.1, 2.7.2.15
   acetyl phosphate(2-) + ADP <-> acetate + ATP  (intracellular)
   Genes: HEAR1515 or MetaCyc_GJCA_1460_MONOMER
   KEGG R00315

Subsystem: Methane metabolism